Histidine metabolism in Anaeroglobus geminatus (metagenomic species pangenome msp_1034)
Subsystem of Gut microbiome atlas model msp_1034, a genome-scale metabolic model of Anaeroglobus geminatus (metagenomic species pangenome msp_1034). It holds 11 reactions.
The model file names no subsystems; reactions are grouped by the subsystem or pathway that their identifiers have in BiGG, VMH, KEGG or MetaCyc, so a group may be only a fragment of its pathway.

1. 1-(5-Phospho-D-ribosyl)-ATP:pyrophosphate phosphoribosyl-transferase, EC 2.4.2.17
   ATP + PRPP → PPi + Phosphoribosyl-ATP  (cytosol)

2. Phosphoribosyl-ATP pyrophosphohydrolase, EC 3.6.1.31
   H2O + Phosphoribosyl-ATP → PPi + Phosphoribosyl-AMP  (cytosol)

3. 1-(5-phospho-D-ribosyl)-AMP 1,6-hydrolase, EC 3.5.4.19
   H2O + Phosphoribosyl-AMP ⇌ phosphoribosylformiminoaicar-phosphate  (cytosol)

4. N-(5'-Phospho-D-ribosylformimino)-5-amino-1-, EC 5.3.1.16
   phosphoribosylformiminoaicar-phosphate ⇌ phosphoribulosylformimino-AICAR-phosphate  (cytosol)

5. Imidazole-glycerol-3-phosphate synthase, EC 2.4.2.-, 4.1.3.-, 4.3.2.10
   L-Glutamine + phosphoribulosylformimino-AICAR-phosphate → L-Glutamate + H+ + D-erythro-imidazol-glycerol-phosphate + AICAR  (cytosol)

6. 5-Formiminotetrahydrofolate:L-glutamate N-formiminotransferase, EC 2.1.2.5
   L-Glutamate + 5-Formiminotetrahydrofolate ⇌ Tetrahydrofolate + N-Formimino-L-glutamate  (cytosol)

7. 5-Amino-2-oxopentanoate:2-oxoglutarate aminotransferase, EC 2.6.1.9
   2-Oxoglutarate + L-histidinol-phosphate ⇌ L-Glutamate + imidazole acetol-phosphate  (cytosol)

8. D-erythro-1-(Imidazol-4-yl)glycerol 3-phosphate hydro-lyase, EC 4.2.1.19
   D-erythro-imidazol-glycerol-phosphate → H2O + imidazole acetol-phosphate  (cytosol)

9. 4-imidazolone-5-propanoate amidohydrolase, EC 3.5.2.7
   H2O + 4-Imidazolone-5-propanoate → N-Formimino-L-glutamate  (cytosol)

10. L-Histidinol-phosphate phosphohydrolase, EC 3.1.3.15
   H2O + L-histidinol-phosphate → Phosphate + H+ + L-Histidinol  (cytosol)

11. Imidazole acetaldehyde:NAD+ oxidoreductase, EC 1.2.1.3
   H2O + NAD + Imidazole acetaldehyde → NADH + 2 H+ + 4-Imidazoleacetate  (cytosol)